Path2Models BMID000000142672: Ethylbenzene degradation
Organism: Sinorhizobium meliloti Rm41
1 reaction and 2 genes.
The model assigns no subsystems; reactions are grouped by the KEGG pathway of their KEGG reaction, so a group may be only a fragment of its pathway. Arrows are two-way because the pipeline did not curate directions.

- H(+) + NADH(2-) + ethylbenzene + dioxygen <=> cis-1,2-dihydro-3-ethylcatechol + NAD(+) in the intracellular. R05440 (EC 1.14.12.-), encoded by BN406_02375 or BN406_06059. KEGG R05440.